Halomonas_RASTV1 (EnuhBlaise/Halomonas-elongata-Genome-Scale-Model): 4 hydroxyphenylacetate catabolism
Organism: an organism or community that the file does not name
8 reactions and 9 genes.
The model file names no subsystems; reactions are grouped by the subsystem or pathway that their identifiers have in BiGG, VMH, KEGG or MetaCyc, so a group may be only a fragment of its pathway.

1. 4 hydroxyphenylacetate 3 monooxygenase FADH2, EC 1.14.14.9
   FADH2 + O2 + 4-Hydroxyphenylacetate => FAD + H2O + 3-4-Dihydroxyphenylacetate  (cytosol)
   Genes: fig_6666666_879901_peg_3047

2. 3 4 dihydroxyphenylacetate 2 3 dioxygenase, EC 1.13.11.15
   O2 + 3-4-Dihydroxyphenylacetate => H+ + 2-Hydroxy-5-carboxymethylmuconate-Semialdehyde  (cytosol)
   Genes: fig_6666666_879901_peg_2893

3. 4 carboxy 2 hydroxymuconate 6 semialdehyde dehydrogenase, EC 1.2.1.60
   H2O + NAD+ + 2-Hydroxy-5-carboxymethylmuconate-Semialdehyde => 2 H+ + NADH + 5-Carboxymethyl-2-hydroxymuconate  (cytosol)
   Genes: fig_6666666_879901_peg_3013 or fig_6666666_879901_peg_957

4. 5 carboxymethyl 2 hydroxymuconate delta isomerase, EC 5.3.3.10
   5-Carboxymethyl-2-hydroxymuconate => 5-Carboxy-2-oxohept-3-enedioate  (cytosol)
   Genes: fig_6666666_879901_peg_2148

5. 5 carboxy 2 oxohept 3 enedioate decarboxylation
   H+ + 5-Carboxy-2-oxohept-3-enedioate => CO2 + 2-Hydroxyhepta-2-4-dienedioate  (cytosol)
   Genes: fig_6666666_879901_peg_3113 or fig_6666666_879901_peg_3338

6. 2hh24dd hydratase
   H2O + 2-Hydroxyhepta-2-4-dienedioate => 4-Hydroxy-2-ketopimelate  (cytosol)

7. 4h2kpi Lyase, EC 4.1.2.52
   4-Hydroxy-2-ketopimelate => Pyruvate + Succinic semialdehyde  (cytosol)
   Genes: fig_6666666_879901_peg_3101

8. 4 hydroxyphenylacetate 3 monooxygenase nadh, EC 1.14.14.9
   H+ + NADH + O2 + 4-Hydroxyphenylacetate => H2O + NAD+ + 3-4-Dihydroxyphenylacetate  (cytosol)
   Genes: fig_6666666_879901_peg_3047 or fig_6666666_879901_peg_3191